Metabolic pathways - Bacillus sonorensis (part 6 of 8)
KEGG pathway bson01100
Organism: Bacillus sonorensis (Prokaryotes > Bacteria > Bacilli > Bacillus)
Derived from the reference map by orthology, which does not show that the pathway is active here.

Further reactions:
  D-Alanine <=> O-D-Alanyl-poly(ribitol phosphate). ATP + D-Alanine + Poly(ribitol phosphate) <=> AMP + Diphosphate + O-D-Alanyl-poly(ribitol phosphate) (R02718, EC 6.1.1.13). Catalysed by D-alanine--poly(phosphoribitol) ligase subunit 1: dltA (S101395_00309); D-alanine--poly(phosphoribitol) ligase subunit 2: dltC (S101395_00307).
  Pyruvate <=> D-Alanine. D-Amino acid + Pyruvate <=> 2-Oxo acid + D-Alanine (R01344, EC 2.6.1.21). Catalysed by D-alanine transaminase: S101395_03794.
  Pyruvate <=> Mercaptopyruvate. Mercaptopyruvate + Thioredoxin <=> Hydrogen sulfide + Pyruvate + Thioredoxin disulfide (R03105, EC 2.8.1.2). Catalysed by thiosulfate/3-mercaptopyruvate sulfurtransferase: mpsT (S101395_04699).
  3-Sulfinylpyruvate <=> 3-Sulfino-L-alanine. 3-Sulfino-L-alanine + 2-Oxoglutarate <=> 3-Sulfinylpyruvate + L-Glutamate (R02619, EC 2.6.1.1). Catalysed by aspartate aminotransferase: aspB.
  L-Cysteine + [Enzyme]-cysteine <=> [Enzyme]-S-sulfanylcysteine. [Enzyme]-cysteine + L-Cysteine <=> [Enzyme]-S-sulfanylcysteine + L-Alanine (R07460, EC 2.8.1.7). Catalysed by cysteine desulfurase: S101395_01401, S101395_01574, S101395_01616.
  Taurine <=> Sulfoacetaldehyde. Taurine + Pyruvate <=> Sulfoacetaldehyde + L-Alanine (R05652, EC 2.6.1.77). Catalysed by taurine-pyruvate aminotransferase: S101395_03844.
  Mercaptopyruvate <=> L-Cysteine. L-Cysteine + 2-Oxoglutarate <=> Mercaptopyruvate + Glutamate (R00896, EC 2.6.1.1). Catalysed by aspartate aminotransferase: aspB.
  Phosphoenolpyruvate <=> Pyruvate. Nucleoside triphosphate + Pyruvate <=> NDP + Phosphoenolpyruvate (R02320, EC 2.7.1.40). Catalysed by pyruvate kinase: S101395_01432.
  Oxaloacetate <=> L-Aspartate. L-Aspartate + H2O + Oxygen <=> Oxaloacetate + Ammonia + Hydrogen peroxide (R00357, EC 1.4.3.16, 1.4.3.2). Catalysed by L-aspartate oxidase: nadB; L-amino-acid oxidase: aofH.
  Glyoxylate <=> Glycolate. Glycolate + NAD+ <=> Glyoxylate + NADH + H+ (R00717, EC 1.1.1.26). Catalysed by glyoxylate reductase: gyaR.
  2-Oxoglutarate <=> Succinyl-CoA. 2-Oxoglutarate + CoA + NAD+ <=> Succinyl-CoA + CO2 + NADH + H+ (R08549, EC 1.2.1.105). Catalysed by 2-oxoglutarate dehydrogenase E1 component: ogdH; dihydrolipoyl dehydrogenase: pdhD, S101395_02017, S101395_03273; 2-oxoglutarate dehydrogenase E2 component (dihydrolipoamide succinyltransferase): S101395_02347.
  D-Glutamate <=> D-Glutamine. D-Glutamine + H2O <=> D-Glutamate + Ammonia (R01579, EC 3.5.1.2). Catalysed by glutaminase: glsA, S101395_04755; phosphoribosylformylglycinamidine synthase subunit PurQ / glutaminase: S101395_00893.
  (S)-Malate <=> (S)-Lactate. (S)-Malate <=> (S)-Lactate + CO2 (R11074, EC 4.1.1.101). Catalysed by malolactic enzyme: S101395_00948.
  2-Hydroxy-6-oxoocta-2,4,7-trienoate <=> 3-Vinylcatechol. 3-Vinylcatechol + Oxygen <=> 2-Hydroxy-6-oxoocta-2,4,7-trienoate (R05404, EC 1.13.11.2). Catalysed by catechol 2,3-dioxygenase: catE.
  2-Methylpropanoyl-CoA <=> 2-Methylprop-2-enoyl-CoA. 2-Methylpropanoyl-CoA + Acceptor <=> 2-Methylprop-2-enoyl-CoA + Reduced acceptor (R02661, EC 1.3.8.1). Catalysed by butyryl-CoA dehydrogenase: S101395_00424.
  (S)-3-Hydroxyisobutyrate <=> (S)-Methylmalonate semialdehyde. (S)-3-Hydroxyisobutyrate + NAD+ <=> (S)-Methylmalonate semialdehyde + NADH + H+ (R05066, EC 1.1.1.31). Catalysed by 3-hydroxyisobutyrate dehydrogenase: garR (S101395_02529).
  (S)-Methylmalonate semialdehyde <=> Propanoyl-CoA. (S)-Methylmalonate semialdehyde + CoA + NAD+ <=> Propanoyl-CoA + CO2 + NADH + H+ (R00935, EC 1.2.1.27). Catalysed by malonate-semialdehyde dehydrogenase (acetylating) / methylmalonate-semialdehyde dehydrogenase: mmsA, doeC.
  (S)-Methylmalonate semialdehyde <=> Methylmalonate. (S)-Methylmalonate semialdehyde + NAD+ + H2O <=> Methylmalonate + NADH + H+ (R03869, EC 1.2.1.3). Catalysed by aldehyde dehydrogenase (NAD+): S101395_02360.
  (S)-Methylmalonate semialdehyde <=> L-3-Aminoisobutanoate. L-3-Aminoisobutanoate + 2-Oxoglutarate <=> (S)-Methylmalonate semialdehyde + L-Glutamate (R04188, EC 2.6.1.22). Catalysed by 4-aminobutyrate aminotransferase / (S)-3-amino-2-methylpropionate transaminase / 5-aminovalerate transaminase: gabT.
  2-Methylpropanoyl-CoA <=> [Dihydrolipoyllysine-residue (2-methylpropanoyl)transferase] S-(2-methylpropanoyl)dihydrolipoyllysine. 2-Methylpropanoyl-CoA + Enzyme N6-(dihydrolipoyl)lysine <=> CoA + [Dihydrolipoyllysine-residue (2-methylpropanoyl)transferase] S-(2-methylpropanoyl)dihydrolipoyllysine (R02662, EC 2.3.1.168). Catalysed by 2-oxoisovalerate dehydrogenase E2 component (dihydrolipoyl transacylase): bkdB.
  D-Phenylalanine <=> Phenylpyruvate. D-Phenylalanine + 2-Oxoglutarate <=> Phenylpyruvate + D-Glutamate (R01582, EC 2.6.1.21). Catalysed by D-alanine transaminase: S101395_03794.
  L-Phenylalanine <=> Phenylpyruvate. L-Phenylalanine + H2O + Oxygen <=> Phenylpyruvate + Ammonia + Hydrogen peroxide (R00689, EC 1.4.3.2). Catalysed by L-amino-acid oxidase: aofH.
  2-Phenylacetamide <=> Phenylacetic acid. 2-Phenylacetamide + H2O <=> Phenylacetic acid + Ammonia (R02540, EC 3.5.1.4). Catalysed by amidase: nylA (S101395_04709).
  Mandelonitrile <=> Prunasin. Prunasin + H2O <=> Mandelonitrile + D-Glucose (R02558, EC 3.2.1.21). Catalysed by beta-glucosidase: bglX (S101395_04276).
  Prunasin <=> Amygdalin. Prunasin + D-Glucose <=> Amygdalin + H2O (R02985, EC 3.2.1.21). Catalysed by beta-glucosidase: bglX.
  Quercetin <=> Isoquercitrin. Isoquercitrin + H2O <=> Quercetin + beta-D-Glucose (R13065, EC 3.2.1.21). Catalysed by beta-glucosidase: bglX.
  4-Hydroxy-3-methoxy-benzaldehyde <=> Vanillate. 4-Hydroxy-3-methoxy-benzaldehyde + NAD+ + H2O <=> Vanillate + NADH + H+ (R05699, EC 1.2.1.67). Catalysed by vanillin dehydrogenase: S101395_00950.
  Itaconate <=> Itaconyl-CoA. ATP + Itaconate + CoA <=> ADP + Orthophosphate + Itaconyl-CoA (R02404, EC 6.2.1.5). Catalysed by succinyl-CoA synthetase alpha subunit: mtkB; succinyl-CoA synthetase beta subunit: sucC.
  Glycerone phosphate <=> Methylglyoxal. Glycerone phosphate <=> Methylglyoxal + Orthophosphate (R01016, EC 4.2.3.3). Catalysed by methylglyoxal synthase: mgsA (S101395_02221).
  Glycerone phosphate <=> 2-Deoxy-5-keto-D-gluconic acid 6-phosphate. 2-Deoxy-5-keto-D-gluconic acid 6-phosphate <=> 3-Oxopropanoate + Glycerone phosphate (R05378, EC 4.1.2.29). Catalysed by 6-phospho-5-dehydro-2-deoxy-D-gluconate aldolase: S101395_04955.
  2-Deoxy-5-keto-D-gluconic acid 6-phosphate <=> 2-Deoxy-5-keto-D-gluconic acid. 2-Deoxy-5-keto-D-gluconic acid + ATP <=> 2-Deoxy-5-keto-D-gluconic acid 6-phosphate + ADP (R05661, EC 2.7.1.92). Catalysed by 5-dehydro-2-deoxygluconokinase: iolC (S101395_04963).
  D-Ribulose 5-phosphate <=> D-Ribulose. ATP + D-Ribulose <=> ADP + D-Ribulose 5-phosphate (R01526, EC 2.7.1.16). Catalysed by L-ribulokinase: araB (S101395_01471).
  GTP <=> Guanosine 3'-diphosphate 5'-triphosphate. ATP + GTP <=> AMP + Guanosine 3'-diphosphate 5'-triphosphate (R00429, EC 2.7.6.5). Catalysed by GTP diphosphokinase / guanosine-3',5'-bis(diphosphate) 3'-diphosphatase: relA (S101395_01605); GTP pyrophosphokinase: S101395_00311, S101395_03595.
  Guanosine 3',5'-bis(diphosphate) <=> GDP. Guanosine 3',5'-bis(diphosphate) + H2O <=> GDP + Diphosphate (R00336, EC 3.1.7.2). Catalysed by GTP diphosphokinase / guanosine-3',5'-bis(diphosphate) 3'-diphosphatase: relA.
  GDP <=> GTP. GTP + Pyruvate <=> GDP + Phosphoenolpyruvate (R00430, EC 2.7.1.40). Catalysed by pyruvate kinase: S101395_01432.
  GTP <=> 3',5'-Cyclic GMP. GTP <=> 3',5'-Cyclic GMP + Diphosphate (R00434, EC 4.6.1.1). Catalysed by adenylate cyclase: S101395_02822.
  3',5'-Cyclic GMP <=> GMP. 3',5'-Cyclic GMP + H2O <=> GMP (R01234, EC 3.1.4.17). Catalysed by 3',5'-cyclic-nucleotide phosphodiesterase: S101395_02505.
  Guanine <=> GMP. GMP + Diphosphate <=> Guanine + 5-Phospho-alpha-D-ribose 1-diphosphate (R01229, EC 2.4.2.22, 2.4.2.8). Catalysed by hypoxanthine phosphoribosyltransferase: hprT (S101395_00084); xanthine phosphoribosyltransferase: S101395_02258.
  Xanthine <=> Xanthosine 5'-phosphate. Xanthosine 5'-phosphate + Diphosphate <=> Xanthine + 5-Phospho-alpha-D-ribose 1-diphosphate (R02142, EC 2.4.2.22, 2.4.2.8). Catalysed by hypoxanthine phosphoribosyltransferase: hprT; xanthine phosphoribosyltransferase: S101395_02258.
  Xanthosine 5'-phosphate <=> Xanthosine. Xanthosine 5'-phosphate + H2O <=> Xanthosine + Orthophosphate (R02719, EC 3.1.3.5). Catalysed by 5'-nucleotidase: S101395_04146; 2',3'-cyclic-nucleotide 2'-phosphodiesterase / 3'-nucleotidase / 5'-nucleotidase: yfkN.
  Xanthosine <=> Xanthine. Xanthosine + Orthophosphate <=> Xanthine + alpha-D-Ribose 1-phosphate (R02297, EC 2.4.2.1). Catalysed by purine-nucleoside phosphorylase: punA; purine-nucleoside phosphorylase: deoD.
  dGTP <=> dGMP. dGTP + H2O <=> dGMP + Diphosphate (R01855, EC 3.6.1.-). Catalysed by XTP/dITP diphosphohydrolase: rdgB (S101395_01516).
  Deoxyguanosine <=> dGMP. ATP + Deoxyguanosine <=> ADP + dGMP (R01967, EC 2.7.1.113). Catalysed by deoxyguanosine kinase: S101395_00024.
  Deoxyguanosine <=> dGMP. dGMP + H2O <=> Deoxyguanosine + Orthophosphate (R01968, EC 3.1.3.5). Catalysed by 5'-nucleotidase: S101395_04146; 2',3'-cyclic-nucleotide 2'-phosphodiesterase / 3'-nucleotidase / 5'-nucleotidase: yfkN.
  Deoxyguanosine <=> Guanine. Deoxyguanosine + Orthophosphate <=> Guanine + 2-Deoxy-D-ribose 1-phosphate (R01969, EC 2.4.2.1). Catalysed by purine-nucleoside phosphorylase: punA; purine-nucleoside phosphorylase: deoD.
  GTP <=> dGTP. GTP + Formate <=> dGTP + CO2 + H2O (R11633, EC 1.1.98.6). Catalysed by ribonucleoside-triphosphate reductase (formate): nrdD (S101395_00575).
  Dihydrofolate <=> Folate. Dihydrofolate + NAD+ <=> Folate + NADH + H+ (R02235, EC 1.5.1.3). Catalysed by dihydrofolate reductase: folA.
  Folate <=> Tetrahydrofolate. Tetrahydrofolate + 2 NAD+ <=> Folate + 2 NADH + 2 H+ (R00937, EC 1.5.1.3). Catalysed by dihydrofolate reductase: folA.
  Tetrahydrofolate <=> 10-Formyltetrahydrofolate. 10-Formyltetrahydrofolate + H2O <=> Formate + Tetrahydrofolate (R00944, EC 3.5.1.10). Catalysed by formyltetrahydrofolate deformylase: purU (S101395_03444).
  Folinic acid <=> 5,10-Methenyltetrahydrofolate. ATP + Folinic acid + H+ <=> ADP + Orthophosphate + 5,10-Methenyltetrahydrofolate (R02301, EC 6.3.3.2). Catalysed by 5-formyltetrahydrofolate cyclo-ligase: S101395_01856.
  Tetrahydrofolate <=> 10-Formyltetrahydrofolate. L-Methionyl-tRNA + 10-Formyltetrahydrofolate <=> Tetrahydrofolate + N-Formylmethionyl-tRNA (R03940, EC 2.1.2.9). Catalysed by methionyl-tRNA formyltransferase: S101395_03158.
  Tetrahydrofolate <=> 5,10-Methenyltetrahydrofolate. 5'-Phosphoribosylglycinamide + 5,10-Methenyltetrahydrofolate + H2O <=> 5'-Phosphoribosyl-N-formylglycinamide + Tetrahydrofolate (R04326, EC 2.1.2.2). Catalysed by phosphoribosylglycinamide formyltransferase 1: purN.
  Folate <=> Tetrahydrofolate. Tetrahydrofolate + 2 NADP+ <=> Folate + 2 NADPH + 2 H+ (R00940, EC 1.5.1.3). Catalysed by dihydrofolate reductase: folA.
  Dihydrofolate <=> Folate. Dihydrofolate + NADP+ <=> Folate + NADPH + H+ (R02236, EC 1.5.1.3). Catalysed by dihydrofolate reductase: folA.
  L-Methionine <=> 4-Methylthio-2-oxobutanoic acid. L-Methionine + H2O + Oxygen <=> 4-Methylthio-2-oxobutanoic acid + Ammonia + Hydrogen peroxide (R00648, EC 1.4.3.2). Catalysed by L-amino-acid oxidase: aofH.
  Thiosulfate <=> Sulfite. Thiosulfate + Cyanide ion <=> Sulfite + Thiocyanate (R01931, EC 2.8.1.1). Catalysed by thiosulfate/3-mercaptopyruvate sulfurtransferase: mpsT.
  Adenosine <=> Adenine. Adenosine + Orthophosphate <=> Adenine + alpha-D-Ribose 1-phosphate (R01561, EC 2.4.2.1). Catalysed by purine-nucleoside phosphorylase: punA; purine-nucleoside phosphorylase: deoD; purine-nucleoside/S-methyl-5'-thioadenosine phosphorylase / adenosine deaminase: S101395_03197.
  AMP <=> Adenine. AMP + Diphosphate <=> Adenine + 5-Phospho-alpha-D-ribose 1-diphosphate (R00190, EC 2.4.2.7). Catalysed by adenine phosphoribosyltransferase: aprT (S101395_01604).
  ATP <=> 3',5'-Cyclic AMP. ATP <=> 3',5'-Cyclic AMP + Diphosphate (R00089, EC 4.6.1.1). Catalysed by adenylate cyclase: S101395_02822.
  3',5'-Cyclic AMP <=> AMP. 3',5'-Cyclic AMP + H2O <=> AMP (R00191, EC 3.1.4.17). Catalysed by 3',5'-cyclic-nucleotide phosphodiesterase: S101395_02505.
  dATP <=> dADP. dATP + Pyruvate <=> dADP + Phosphoenolpyruvate (R01138, EC 2.7.1.40). Catalysed by pyruvate kinase: S101395_01432.
  dADP <=> dAMP. ATP + dAMP <=> ADP + dADP (R01547, EC 2.7.4.3). Catalysed by adenylate kinase: S101395_00167.
  dAMP <=> Deoxyadenosine. dAMP + H2O <=> Deoxyadenosine + Orthophosphate (R02088, EC 3.1.3.5). Catalysed by 5'-nucleotidase: S101395_04146; 2',3'-cyclic-nucleotide 2'-phosphodiesterase / 3'-nucleotidase / 5'-nucleotidase: yfkN.
  Deoxyadenosine <=> Adenine. Deoxyadenosine + Orthophosphate <=> Adenine + 2-Deoxy-D-ribose 1-phosphate (R02557, EC 2.4.2.1). Catalysed by purine-nucleoside phosphorylase: punA; purine-nucleoside phosphorylase: deoD.
  dAMP <=> Deoxyadenosine. ATP + Deoxyadenosine <=> ADP + dAMP (R02089, EC 2.7.1.76). Catalysed by deoxyadenosine/deoxycytidine kinase: S101395_00023.
  ATP <=> dATP. ATP + Formate <=> dATP + CO2 + H2O (R11634, EC 1.1.98.6). Catalysed by ribonucleoside-triphosphate reductase (formate): nrdD.
  Methanesulfonic acid <=> Sulfite. Methanesulfonic acid + Reduced FMN + Oxygen <=> FMN + Sulfite + H2O + Formaldehyde (R10206, EC 1.14.14.34, 1.14.14.5). Catalysed by alkanesulfonate monooxygenase: S101395_03893.
  L-Methionine <=> L-Methionine S-oxide. L-Methionine + Thioredoxin disulfide + H2O <=> L-Methionine S-oxide + Thioredoxin (R02025, EC 1.8.4.14). Catalysed by L-methionine (R)-S-oxide reductase: S101395_01396.
  Cob(I)yrinate a,c diamide <=> Adenosyl cobyrinate a,c diamide. Cob(I)yrinate a,c diamide + ATP <=> Adenosyl cobyrinate a,c diamide + Triphosphate (R05220, EC 2.5.1.17). Catalysed by cob(I)alamin adenosyltransferase: mmaB.
  1-(5'-Phosphoribosyl)-5-amino-4-imidazolecarboxamide <=> 5-Amino-4-imidazolecarboxyamide. 1-(5'-Phosphoribosyl)-5-amino-4-imidazolecarboxamide + Diphosphate <=> 5-Amino-4-imidazolecarboxyamide + 5-Phospho-alpha-D-ribose 1-diphosphate (R04378, EC 2.4.2.7). Catalysed by adenine phosphoribosyltransferase: aprT.
  Hypoxanthine <=> Adenine. Adenine + H2O <=> Hypoxanthine + Ammonia (R01244, EC 3.5.4.2). Catalysed by adenine deaminase: S101395_00903, S101395_03284.
  Hypoxanthine <=> Deoxyinosine. Deoxyinosine + Orthophosphate <=> Hypoxanthine + 2-Deoxy-D-ribose 1-phosphate (R02748, EC 2.4.2.1). Catalysed by purine-nucleoside phosphorylase: punA; purine-nucleoside phosphorylase: deoD.
  IMP <=> Hypoxanthine. IMP + Diphosphate <=> Hypoxanthine + 5-Phospho-alpha-D-ribose 1-diphosphate (R01132, EC 2.4.2.8). Catalysed by hypoxanthine phosphoribosyltransferase: hprT.
  IMP <=> GMP. IMP + Ammonia + NADP+ <=> GMP + NADPH + H+ (R01134, EC 1.7.1.7). Catalysed by GMP reductase: guaC (S101395_03642).
  Dimethylallyl diphosphate <=> tRNA containing 6-isopentenyladenosine. Dimethylallyl diphosphate + tRNA adenine <=> Diphosphate + tRNA containing 6-isopentenyladenosine (R01122, EC 2.5.1.75). Catalysed by tRNA dimethylallyltransferase: miaA (S101395_02937).
  3-Methyl-2-oxobutanoic acid <=> L-Valine. L-Valine + Pyruvate <=> 3-Methyl-2-oxobutanoic acid + L-Alanine (R01215, EC 2.6.1.66). Catalysed by valine--pyruvate aminotransferase: avtA (S101395_04950).
  3-Methyl-2-oxobutanoic acid <=> L-Valine. L-Valine + H2O + NAD+ <=> 3-Methyl-2-oxobutanoic acid + Ammonia + NADH + H+ (R01434, EC 1.4.1.9). Catalysed by leucine dehydrogenase: S101395_02015.
  3-Methyl-2-oxobutanoic acid <=> [Dihydrolipoyllysine-residue (2-methylpropanoyl)transferase] S-(2-methylpropanoyl)dihydrolipoyllysine. 3-Methyl-2-oxobutanoic acid + Enzyme N6-(lipoyl)lysine <=> [Dihydrolipoyllysine-residue (2-methylpropanoyl)transferase] S-(2-methylpropanoyl)dihydrolipoyllysine + CO2 (R01701, EC 1.2.4.4). Catalysed by 2-oxoisovalerate dehydrogenase E1 component subunit alpha: S101395_02018; 2-oxoisovalerate dehydrogenase E1 component subunit beta: S101395_02019.
  2-Oxobutanoate <=> Propanoyl-CoA. 2-Oxobutanoate + CoA <=> Propanoyl-CoA + Formate (R06987, EC 2.3.1.54). Catalysed by formate C-acetyltransferase: pflD.
  2-Oxobutanoate <=> 2-(alpha-Hydroxypropyl)thiamine diphosphate. 2-Oxobutanoate + Thiamin diphosphate <=> 2-(alpha-Hydroxypropyl)thiamine diphosphate + CO2 (R10996, EC 1.2.4.4). Catalysed by 2-oxoisovalerate dehydrogenase E1 component subunit alpha: S101395_02018; 2-oxoisovalerate dehydrogenase E1 component subunit beta: S101395_02019.
  2-(alpha-Hydroxypropyl)thiamine diphosphate <=> Enzyme N6-(S-propyldihydrolipoyl)lysine. 2-(alpha-Hydroxypropyl)thiamine diphosphate + Enzyme N6-(lipoyl)lysine <=> Enzyme N6-(S-propyldihydrolipoyl)lysine + Thiamin diphosphate (R10997, EC 1.2.4.4). Catalysed by 2-oxoisovalerate dehydrogenase E1 component subunit alpha: S101395_02018; 2-oxoisovalerate dehydrogenase E1 component subunit beta: S101395_02019.
  (S)-3-Methyl-2-oxopentanoic acid <=> L-Isoleucine. L-Isoleucine + NAD+ + H2O <=> (S)-3-Methyl-2-oxopentanoic acid + Ammonia + NADH + H+ (R02196, EC 1.4.1.9). Catalysed by leucine dehydrogenase: S101395_02015.
  (S)-3-Methyl-2-oxopentanoic acid <=> [Dihydrolipoyllysine-residue (2-methylpropanoyl)transferase] S-(2-methylbutanoyl)dihydrolipoyllysine. (S)-3-Methyl-2-oxopentanoic acid + Enzyme N6-(lipoyl)lysine <=> [Dihydrolipoyllysine-residue (2-methylpropanoyl)transferase] S-(2-methylbutanoyl)dihydrolipoyllysine + CO2 (R04225, EC 1.2.4.4). Catalysed by 2-oxoisovalerate dehydrogenase E1 component subunit alpha: S101395_02018; 2-oxoisovalerate dehydrogenase E1 component subunit beta: S101395_02019.
  (S)-2-Methylbutanoyl-CoA <=> [Dihydrolipoyllysine-residue (2-methylpropanoyl)transferase] S-(2-methylbutanoyl)dihydrolipoyllysine. (S)-2-Methylbutanoyl-CoA + Enzyme N6-(dihydrolipoyl)lysine <=> CoA + [Dihydrolipoyllysine-residue (2-methylpropanoyl)transferase] S-(2-methylbutanoyl)dihydrolipoyllysine (R03174, EC 2.3.1.168). Catalysed by 2-oxoisovalerate dehydrogenase E2 component (dihydrolipoyl transacylase): bkdB.
  alpha-D-Glucose <=> D-Fructose (R00878, EC 5.3.1.5). Catalysed by xylose isomerase: xylA (S101395_00344).
  D-Fructose <=> D-Fructose 6-phosphate. ATP + D-Fructose <=> ADP + D-Fructose 6-phosphate (R00760, EC 2.7.1.4). Catalysed by fructokinase: scrK (S101395_00214), S101395_04257.
  D-Fructose 1-phosphate <=> Glycerone phosphate. D-Fructose 1-phosphate <=> Glycerone phosphate + D-Glyceraldehyde (R02568, EC 4.1.2.13). Catalysed by fructose-bisphosphate aldolase, class II: fbaA.
  D-Fructose 1-phosphate <=> D-Fructose 1,6-bisphosphate. ATP + D-Fructose 1-phosphate <=> ADP + D-Fructose 1,6-bisphosphate (R13203, EC 2.7.1.56). Catalysed by 1-phosphofructokinase: pfkB (S101395_03297).
  D-Mannose <=> D-Mannose 6-phosphate. Protein N(pi)-phospho-L-histidine + D-Mannose <=> Protein histidine + D-Mannose 6-phosphate (R02630, EC 2.7.1.191). Catalysed by mannose PTS system EIIAB component: manX (S101395_02680); mannose PTS system EIIC component: S101395_02679; mannose PTS system EIID component: S101395_02678; mannose PTS system EIIBCA component: S101395_02524.
  D-Fructose <=> D-Fructose 1-phosphate. Protein N(pi)-phospho-L-histidine + D-Fructose <=> Protein histidine + D-Fructose 1-phosphate (R03232, EC 2.7.1.202). Catalysed by fructose PTS system EIIA component: S101395_04284; fructose PTS system EIIBC or EIIC component: fruB (S101395_03296), S101395_04283.
  alpha-D-Glucose <=> beta-D-Glucose (R01602, EC 5.1.3.3). Catalysed by aldose 1-epimerase: galM.
  beta-D-Glucose <=> beta-D-Glucose 6-phosphate. ATP + beta-D-Glucose <=> ADP + beta-D-Glucose 6-phosphate (R01600, EC 2.7.1.2). Catalysed by glucokinase: S101395_01861.
  alpha-D-Glucose <=> Dextrin. Dextrin + H2O <=> D-Glucose + Dextrin (R01791, EC 3.2.1.10). Catalysed by oligo-1,6-glucosidase: malZ (S101395_00861).
  alpha-D-Glucose 6-phosphate <=> alpha-D-Glucose. Protein N(pi)-phospho-L-histidine + D-Glucose <=> Protein histidine + alpha-D-Glucose 6-phosphate (R02738, EC 2.7.1.199). Catalysed by sugar PTS system EIIA component: S101395_02246, S101395_04852; glucose PTS system EIICB or EIICBA component: S101395_04767; maltose/glucose PTS system EIICB component: malX (S101395_01697); glucose PTS system EIICBA or EIICB component: gamP (S101395_03355).
  CTP <=> CMP. CTP + H2O <=> CMP + Diphosphate (R00515, EC 3.6.1.-). Catalysed by nucleoside triphosphate pyrophosphatase: S101395_01555.
  CMP <=> Cytidine. CMP + H2O <=> Cytidine + Orthophosphate (R00511, EC 3.1.3.5). Catalysed by 5'-nucleotidase: S101395_04146; 2',3'-cyclic-nucleotide 2'-phosphodiesterase / 3'-nucleotidase / 5'-nucleotidase: yfkN.
  Cytidine <=> Uridine. Cytidine + H2O <=> Uridine + Ammonia (R01878, EC 3.5.4.5). Catalysed by cytidine deaminase: S101395_01812, S101395_02357.
  Cytidine <=> Cytosine. Cytidine + Orthophosphate <=> Cytosine + alpha-D-Ribose 1-phosphate (R02296, EC 2.4.2.2). Catalysed by pyrimidine-nucleoside phosphorylase: S101395_04937.
  CMP <=> Cytidine. ATP + Cytidine <=> ADP + CMP (R00513, EC 2.7.1.48). Catalysed by uridine kinase: S101395_01630.
  CMP <=> Cytidine. UTP + Cytidine <=> UDP + CMP (R00516). Catalysed by uridine kinase: S101395_01630.
  CMP <=> Cytidine. GTP + Cytidine <=> GDP + CMP (R00517, EC 2.7.1.48). Catalysed by uridine kinase: S101395_01630.
  CMP <=> Cytidine. dATP + Cytidine <=> dADP + CMP (R01548). Catalysed by uridine kinase: S101395_01630.
  CMP <=> Cytidine. dGTP + Cytidine <=> dGDP + CMP (R02091). Catalysed by uridine kinase: S101395_01630.
  CMP <=> Cytidine. dCTP + Cytidine <=> dCDP + CMP (R02371). Catalysed by uridine kinase: S101395_01630.
  CMP <=> Cytidine. dUTP + Cytidine <=> dUDP + CMP (R02372). Catalysed by uridine kinase: S101395_01630.
  CDP <=> CMP. ATP + CMP <=> ADP + CDP (R00512, EC 2.7.4.25). Catalysed by CMP/dCMP kinase: S101395_02178.
  dUDP <=> dUMP. ATP + dUMP <=> ADP + dUDP (R02098, EC 2.7.4.9). Catalysed by dTMP kinase: S101395_00042.
  dUMP <=> dCMP. dCMP + H2O <=> dUMP + Ammonia (R01663, EC 3.5.4.12). Catalysed by dCMP deaminase: S101395_01782.
  dUTP <=> UTP. UTP + Formate <=> dUTP + CO2 + H2O (R11635, EC 1.1.98.6). Catalysed by ribonucleoside-triphosphate reductase (formate): nrdD.
  CTP <=> dCTP. CTP + Formate <=> dCTP + CO2 + H2O (R11636, EC 1.1.98.6). Catalysed by ribonucleoside-triphosphate reductase (formate): nrdD.
  L-Lysine <=> (3S)-3,6-Diaminohexanoate (R00461, EC 5.4.3.2). Catalysed by lysine 2,3-aminomutase: S101395_02310.
  D-Lysine <=> 6-Amino-2-oxohexanoate. D-Lysine + 2-Oxo acid <=> 6-Amino-2-oxohexanoate + D-Amino acid (R02851, EC 2.6.1.21). Catalysed by D-alanine transaminase: S101395_03794.
  L-Serine <=> Dehydroalanine. L-Serine <=> Dehydroalanine + H2O (R00590, EC 4.3.1.17). Catalysed by L-serine dehydratase: sdaA, S101395_03147.
  L-Serine <=> 5,10-Methylenetetrahydromethanopterin. L-Serine + 5,6,7,8-Tetrahydromethanopterin <=> 5,10-Methylenetetrahydromethanopterin + Glycine + H2O (R09099, EC 2.1.2.1). Catalysed by glycine hydroxymethyltransferase: glyA.
  Chitosan <=> D-Glucosaminide. Chitosan + H2O <=> D-Glucosaminide + Chitosan (R02833, EC 3.2.1.132). Catalysed by chitosanase: S101395_01714.
  Chitobiose <=> N-Acetyl-D-glucosamine. Chitobiose + H2O <=> 2 N-Acetyl-D-glucosamine (R00022, EC 3.2.1.52). Catalysed by beta-N-acetylhexosaminidase: nagZ (S101395_04877).
  Uroporphyrinogen I <=> Coproporphyrinogen I. Uroporphyrinogen I <=> Coproporphyrinogen I + 4 CO2 (R04972, EC 4.1.1.37). Catalysed by uroporphyrinogen decarboxylase: hemE.
  Heme <=> Heme O. Heme + H2O + trans,trans-Farnesyl diphosphate <=> Heme O + Diphosphate (R07411, EC 2.5.1.141). Catalysed by heme o synthase: cyoE (S101395_01322), S101395_03251.
  Heme O <=> Heme A. Heme O + H2O + 2 Acceptor <=> Heme A + 2 Reduced acceptor (R07412, EC 1.17.99.9). Catalysed by heme a synthase: S101395_03252.
  Hydroxyproline <=> L-1-Pyrroline-3-hydroxy-5-carboxylate. Hydroxyproline + NAD+ <=> L-1-Pyrroline-3-hydroxy-5-carboxylate + NADH + H+ (R03291, EC 1.5.1.2). Catalysed by pyrroline-5-carboxylate reductase: proC, S101395_02487, S101395_03461.
  Hydroxyproline <=> L-1-Pyrroline-3-hydroxy-5-carboxylate. Hydroxyproline + NADP+ <=> L-1-Pyrroline-3-hydroxy-5-carboxylate + NADPH + H+ (R03293, EC 1.5.1.2). Catalysed by pyrroline-5-carboxylate reductase: proC, S101395_02487, S101395_03461.
  alpha-D-Ribose 1-phosphate <=> D-Ribose 5-phosphate (R01057, EC 5.4.2.2, 5.4.2.7). Catalysed by phosphoglucomutase: S101395_03837; phosphopentomutase: deoB (S101395_00917), S101395_02111.
  UMP <=> UTP. UTP + H2O <=> UMP + Diphosphate (R00662, EC 3.6.1.-). Catalysed by nucleoside triphosphate pyrophosphatase: S101395_01555.
  UMP <=> Uridine. UMP + H2O <=> Uridine + Orthophosphate (R00963, EC 3.1.3.5). Catalysed by 5'-nucleotidase: S101395_04146; 2',3'-cyclic-nucleotide 2'-phosphodiesterase / 3'-nucleotidase / 5'-nucleotidase: yfkN.
  UMP <=> Uracil. UMP + Diphosphate <=> Uracil + 5-Phospho-alpha-D-ribose 1-diphosphate (R00966, EC 2.4.2.9). Catalysed by uracil phosphoribosyltransferase: uprT (S101395_00456); pyrimidine operon attenuation protein / uracil phosphoribosyltransferase: pyrR (S101395_03187).
  UMP <=> Uridine. UTP + Uridine <=> UDP + UMP (R00967). Catalysed by uridine kinase: S101395_01630.
  UMP <=> Uridine. GTP + Uridine <=> GDP + UMP (R00968, EC 2.7.1.48). Catalysed by uridine kinase: S101395_01630.
  UMP <=> Uridine. ITP + Uridine <=> IDP + UMP (R00970). Catalysed by uridine kinase: S101395_01630.
  UMP <=> Uridine. dGTP + Uridine <=> dGDP + UMP (R01880). Catalysed by uridine kinase: S101395_01630.
  UMP <=> Uridine. dTTP + Uridine <=> dTDP + UMP (R02097). Catalysed by uridine kinase: S101395_01630.
  UMP <=> Uridine. dCTP + Uridine <=> dCDP + UMP (R02327). Catalysed by uridine kinase: S101395_01630.
  UMP <=> Uridine. dUTP + Uridine <=> dUDP + UMP (R02332). Catalysed by uridine kinase: S101395_01630.
  Thiamin diphosphate <=> Thiamin monophosphate. Thiamin diphosphate + H2O <=> Thiamin monophosphate + Orthophosphate (R00615, EC 3.6.1.-). Catalysed by ribosome biogenesis GTPase / thiamine phosphate phosphatase: rsgA, S101395_03667.
  Thiamin diphosphate <=> Thiamin triphosphate. Thiamin diphosphate + ADP <=> Thiamin triphosphate + AMP (R11319, EC 2.7.4.3). Catalysed by adenylate kinase: S101395_00167.
  Inositol 1-phosphate <=> myo-Inositol. Inositol 1-phosphate + H2O <=> myo-Inositol + Orthophosphate (R01185, EC 3.1.3.25). Catalysed by myo-inositol-1(or 4)-monophosphatase: impA.
  myo-Inositol <=> 2,4,6/3,5-Pentahydroxycyclohexanone. myo-Inositol + NAD+ <=> 2,4,6/3,5-Pentahydroxycyclohexanone + NADH + H+ (R01183, EC 1.1.1.18). Catalysed by myo-inositol 2-dehydrogenase / D-chiro-inositol 1-dehydrogenase: iolG (S101395_04958), S101395_04959.
  2,4,6/3,5-Pentahydroxycyclohexanone <=> 3D-3,5/4-Trihydroxycyclohexane-1,2-dione. 2,4,6/3,5-Pentahydroxycyclohexanone <=> 3D-3,5/4-Trihydroxycyclohexane-1,2-dione + H2O (R02782, EC 4.2.1.44). Catalysed by inosose dehydratase: S101395_04961.
  3D-3,5/4-Trihydroxycyclohexane-1,2-dione <=> 5-Deoxy-D-glucuronate. 3D-3,5/4-Trihydroxycyclohexane-1,2-dione + H2O <=> 5-Deoxy-D-glucuronate (R08603, EC 3.7.1.22). Catalysed by 3D-(3,5/4)-trihydroxycyclohexane-1,2-dione acylhydrolase (decyclizing): iolD (S101395_04962).
  5-Deoxy-D-glucuronate <=> 2-Deoxy-5-keto-D-gluconic acid (R08503, EC 5.3.1.30). Catalysed by 5-deoxy-glucuronate isomerase: iolB (S101395_04964).
  Links Menaquinol and Menaquinone. 2 Menaquinol + Oxygen + n H+ <=> 2 Menaquinone + 2 H2O + n H+ (R09492, EC 7.1.1.5). Catalysed by cytochrome aa3-600 menaquinol oxidase subunit II: qoxA (S101395_00351); cytochrome aa3-600 menaquinol oxidase subunit I: qoxB (S101395_00352); cytochrome aa3-600 menaquinol oxidase subunit III: qoxC (S101395_00353); cytochrome aa3-600 menaquinol oxidase subunit IV: qoxD (S101395_00354).
  Menaquinone <=> Menaquinol. Menaquinone + H+ + NADH <=> Menaquinol + NAD+ (R02964, EC 1.6.5.2). Catalysed by NAD(P)H dehydrogenase (quinone): nqo1 (S101395_01061); NAD(P)H dehydrogenase (quinone): S101395_03878; NAD(P)H dehydrogenase (quinone): qorB (S101395_02404).
  4-Hydroxybenzoate <=> 3,4-Dihydroxybenzoate. 4-Hydroxybenzoate + Oxygen + NADPH + H+ <=> 3,4-Dihydroxybenzoate + NADP+ + H2O (R01298, EC 1.14.13.2). Catalysed by p-hydroxybenzoate 3-monooxygenase: pobA (S101395_00396).
  2-Polyprenyl-6-methoxy-1,4-benzoquinone <=> 2-Polyprenyl-3-methyl-6-methoxy-1,4-benzoquinone. 2-Polyprenyl-6-methoxy-1,4-benzoquinone + S-Adenosyl-L-methionine <=> 2-Polyprenyl-3-methyl-6-methoxy-1,4-benzoquinone + S-Adenosyl-L-homocysteine (R08774). Catalysed by demethylmenaquinone methyltransferase / 2-methoxy-6-polyprenyl-1,4-benzoquinol methylase: S101395_02193.
  Links Ubiquinol and Ubiquinone. 2 Ubiquinol + Oxygen + 4 H+ <=> 2 Ubiquinone + 2 H2O + 4 H+ (R11325, EC 7.1.1.7). Catalysed by cytochrome bd ubiquinol oxidase subunit I: cydA (S101395_00266), S101395_01284; cytochrome bd ubiquinol oxidase subunit II: cydB (S101395_00267), S101395_01283.
  L-Homocysteine <=> Hydrogen sulfide. L-Homocysteine + H2O <=> Hydrogen sulfide + Ammonia + 2-Oxobutanoate (R01283, EC 4.4.1.2). Catalysed by cystathionine gamma-lyase / homocysteine desulfhydrase: mccB.
